One subsystem of AGORA 1.03 Enterococcus faecalis OG1RF, ATCC 47077, a genome-scale metabolic model of Enterococcus faecalis OG1RF, ATCC 47077: 7 reactions and 1 gene.

1. Ferrochelatase, Cytosol
   Fe2+ + Protoporphyrin => 2 H+ + Protoheme  (cytosol)

2. glutamate-1-semialdehyde aminotransferase, EC 5.4.3.8
   L-Glutamate 1-semialdehyde <=> 5-Amino-4-oxopentanoate  (cytosol)

3. Porphobilinogen Synthase, EC 4.2.1.24
   2 5-Amino-4-oxopentanoate => 2 H2O + H+ + Porphobilinogen  (cytosol)

4. Hydroxymethylbilane Synthase, EC 2.5.1.61, 4.3.1.8
   H2O + 4 Porphobilinogen => Hydroxymethylbilane + 4 Ammonium  (cytosol)

5. Uroporphyrinogen-Iii Synthase, EC 4.2.1.75
   Hydroxymethylbilane => H2O + Uroporphyrinogen III  (cytosol)

6. Uroporphyrinogen Decarboxylase (Uroporphyrinogen Iii), EC 4.1.1.37
   4 H+ + Uroporphyrinogen III => 4 CO2 + Coproporphyrinogen III  (cytosol)

7. Coproporphyrinogen Oxidase (O2 Required), EC 1.3.3.3
   Coproporphyrinogen III + 2 H+ + O2 => 2 CO2 + 2 H2O + Protoporphyrinogen IX  (cytosol)
   Genes: 474186.10.peg.1054

Subsystem: Heme synthesis